A KEGG organism pathway
Organism: Synechocystis sp. PCC 6714 (Prokaryotes > Bacteria > Cyanobacteriota > Synechocystis)
Projected from a reference pathway through KEGG orthologs, so not all of it need apply to this organism.

[Reactions]
1D-myo-Inositol 3-phosphate => myo-Inositol. 1D-myo-Inositol 3-phosphate + H2O <=> myo-Inositol + Orthophosphate (R01187, EC 3.1.3.25). Catalysed by myo-inositol-1(or 4)-monophosphatase: suhB (D082_01910), D082_04000.
Inositol 1-phosphate => myo-Inositol. Inositol 1-phosphate + H2O <=> myo-Inositol + Orthophosphate (R01185, EC 3.1.3.25). Catalysed by myo-inositol-1(or 4)-monophosphatase: suhB, D082_04000.
Glycerone phosphate => D-Glyceraldehyde 3-phosphate. D-Glyceraldehyde 3-phosphate <=> Glycerone phosphate (R01015, EC 5.3.1.1). Catalysed by triosephosphate isomerase (TIM): tpi (D082_30710).
myo-Inositol 4-phosphate => myo-Inositol. myo-Inositol 4-phosphate + H2O <=> myo-Inositol + Orthophosphate (R01186, EC 3.1.3.25). Catalysed by myo-inositol-1(or 4)-monophosphatase: suhB, D082_04000.

Name of this pathway: Inositol phosphate metabolism - Synechocystis sp. PCC 6714
KEGG pathway syj00562
Class: Metabolism > Carbohydrate metabolism
